iEco1335_W3110 (laurashub/BMI206IndividualProject), a genome-scale metabolic model of an organism or community that the file does not name: subsystems with one or two reactions

1. Choline dehydrogenase
   Choline + NAD+ + NADP+ <=> Betaine aldehyde + NADH + NADPH  (cytosol)
   Genes: ECK0309
Subsystem: Glycine Betaine Biosynthesis

1. crotonobetaine reducatase
   crotonobetainyl-CoA + H+ <=> gamma-butyrobetainyl-CoA  (cytosol)
   Genes: ECK0040
Subsystem: Carnitine Degradation

1. glutamine synthetase, EC 6.3.1.2
   ATP + L-Glutamate + Ammonium => ADP + L-Glutamine + H+ + Phosphate  (cytosol)
   Genes: (ECK3863) or (ECK1292)
2. glutamate synthase (NADPH), EC 1.4.1.13
   2-Oxoglutarate + L-Glutamine + H+ + NADPH => 2 L-Glutamate + NADP+  (cytosol)
   Genes: ECK3202 and ECK3203
Subsystem: Glutamate metabolism

1. pseudouridylate synthase
   alpha-D-Ribose 5-phosphate + Uracil => H2O + Unnamed8  (cytosol)
   Genes: ECK1071 and ECK2592
2. new pyrimidine degradation pathway
   Uracil => 2-methyl-3-hydroxypropionic acid + 2 CO2 + 2 Ammonium  (cytosol)
   Genes: ECK0997 and ECK0998 and ECK0999 and ECK1000 and ECK1001 and ECK1002 and ECK1003
Subsystem: Purine and pyrimidine metabolism

1. 2-succinyl-5-enolpyruvyl-6-hydroxy-3-cyclohexene-1-carboxylate synthase
   2-Oxoglutarate + 2 H+ + Isochorismate => CO2 + 2-succinyl-5-enolpyruvyl-6-hydroxy-3-cyclohexene-1-carboxylate  (cytosol)
   Genes: ECK2258
Subsystem: Menaquinone Biosynthesis

1. thiol peroxidase
   Hydrogen peroxide + Reduced thioredoxin => 2 H2O + Oxidized thioredoxin  (cytosol)
   Genes: ECK1320
Subsystem: Oxidative phosphorylation

1. tyrosyl-tRNA synthetase, EC 6.1.1.1
   ATP + tRNA(Tyr) + L-Tyrosine => AMP + Diphosphate + L-Tyrosyl-tRNA(Tyr)  (cytosol)
   Genes: ECK1633
2. Valyl-tRNA synthetase, EC 6.1.1.9
   ATP + tRNA(Val) + L-Valine => AMP + Diphosphate + L-Valyl-tRNA(Val)  (cytosol)
   Genes: ECK4251
Subsystem: tRNA charging